Water-water cycle in an organism or community that the file does not name (part 28 of 206)
Subsystem of Model Exported from COBRA Toolbox (emilpaulitz/PCM), a genome-scale metabolic model of an organism or community that the file does not name. It holds 4779 reactions and 70 genes.

656. photosystem II, EC 1.10.3.9
   2 H2O, water [chloroplast] + 4 H+, proton [chloroplast] + 4 Photon [chloroplast] + 2 Plastoquinone-9 [chloroplast] + 0.00847227 prot_G00024 [chloroplast] + 0.00585607 prot_G00137 [chloroplast] + 0.00852701 prot_G00232 [chloroplast] + 0.0043989 prot_G00284 [chloroplast] + 0.00411388 prot_G00503 [chloroplast] + 0.00354605 prot_G00579 [chloroplast] + 0.00334461 prot_G00816 [chloroplast] + 0.00747528 prot_G01199 [chloroplast] + 0.0106338 prot_G01365 [chloroplast] + 0.0118793 prot_G01575 [chloroplast] + 0.0033811 prot_G01722 [chloroplast] + 0.0170967 prot_G01731 [chloroplast] + 0.014829 prot_G01779 [chloroplast] + 0.0144323 prot_P56761 [chloroplast] + 0.00342562 prot_P56779 [chloroplast] + 0.00150243 prot_P56781 [chloroplast] + 0.0025454 prot_P56782 [chloroplast] + 0.00239724 prot_P56790 [chloroplast] + 0.00163125 prot_P60129 [chloroplast] + 0.00139477 prot_P61839 [chloroplast] + 0.00161446 prot_P62095 [chloroplast] + 0.00152104 prot_P62100 [chloroplast] + 0.00138054 prot_P62109 [chloroplast] + 0.00172321 prot_P62113 [chloroplast] => O2, oxygen [chloroplast] + 4 H+, proton [thylakoidLumen] + 2 Plastoquinol-9 [chloroplast]
   Genes: ATTanz_1_CG10110 and ATTanz_1_CG10430 and ATTanz_1_CG11450 and ATTanz_1_CG11460 and ATTanz_1_1G15490 and ATTanz_1_1G42390 and ATTanz_1_1G59910 and ATTanz_1_1G70640 and ATTanz_1_2G14190 and ATTanz_1_2G29960 and ATTanz_1_3G30260 and ATTanz_1_4G14150 and ATTanz_1_5G66040 and AtCg00070 and AtCg00080 and AtCg00220 and AtCg00270 and AtCg00300 and AtCg00550 and AtCg00560 and AtCg00570 and AtCg00580 and AtCg00690 and AtCg00700

657. photosystem II, EC 1.10.3.9
   2 H2O, water [chloroplast] + 4 H+, proton [chloroplast] + 4 Photon [chloroplast] + 2 Plastoquinone-9 [chloroplast] + 0.00847227 prot_G00024 [chloroplast] + 0.00585607 prot_G00137 [chloroplast] + 0.00852701 prot_G00232 [chloroplast] + 0.0043989 prot_G00284 [chloroplast] + 0.00411388 prot_G00503 [chloroplast] + 0.00354605 prot_G00579 [chloroplast] + 0.00334461 prot_G00816 [chloroplast] + 0.00721216 prot_G01079 [chloroplast] + 0.0106338 prot_G01365 [chloroplast] + 0.0162694 prot_G01576 [chloroplast] + 0.0266649 prot_G01698 [chloroplast] + 0.0118793 prot_G01761 [chloroplast] + 0.0033811 prot_G01765 [chloroplast] + 0.0144323 prot_P56761 [chloroplast] + 0.00342562 prot_P56779 [chloroplast] + 0.00150243 prot_P56781 [chloroplast] + 0.0025454 prot_P56782 [chloroplast] + 0.00239724 prot_P56790 [chloroplast] + 0.00163125 prot_P60129 [chloroplast] + 0.00139477 prot_P61839 [chloroplast] + 0.00161446 prot_P62095 [chloroplast] + 0.00152104 prot_P62100 [chloroplast] + 0.00138054 prot_P62109 [chloroplast] + 0.00172321 prot_P62113 [chloroplast] => O2, oxygen [chloroplast] + 4 H+, proton [thylakoidLumen] + 2 Plastoquinol-9 [chloroplast]
   Genes: ATTanz_1_CG10540 and ATTanz_1_CG10730 and ATTanz_1_CG11360 and ATTanz_1_CG12230 and ATTanz_1_1G15490 and ATTanz_1_1G42390 and ATTanz_1_1G59910 and ATTanz_1_1G70640 and ATTanz_1_2G14190 and ATTanz_1_2G29960 and ATTanz_1_3G30260 and ATTanz_1_4G28350 and ATTanz_1_5G66040 and AtCg00070 and AtCg00080 and AtCg00220 and AtCg00270 and AtCg00300 and AtCg00550 and AtCg00560 and AtCg00570 and AtCg00580 and AtCg00690 and AtCg00700

658. photosystem II, EC 1.10.3.9
   2 H2O, water [chloroplast] + 4 H+, proton [chloroplast] + 4 Photon [chloroplast] + 2 Plastoquinone-9 [chloroplast] + 0.00847227 prot_G00024 [chloroplast] + 0.00585607 prot_G00137 [chloroplast] + 0.00852701 prot_G00232 [chloroplast] + 0.0043989 prot_G00284 [chloroplast] + 0.00411388 prot_G00503 [chloroplast] + 0.00354605 prot_G00579 [chloroplast] + 0.00334461 prot_G00816 [chloroplast] + 0.00747528 prot_G01199 [chloroplast] + 0.0106338 prot_G01365 [chloroplast] + 0.0170967 prot_G01673 [chloroplast] + 0.0033811 prot_G01684 [chloroplast] + 0.0266649 prot_G01696 [chloroplast] + 0.0118793 prot_G01726 [chloroplast] + 0.0144323 prot_P56761 [chloroplast] + 0.00342562 prot_P56779 [chloroplast] + 0.00150243 prot_P56781 [chloroplast] + 0.0025454 prot_P56782 [chloroplast] + 0.00239724 prot_P56790 [chloroplast] + 0.00163125 prot_P60129 [chloroplast] + 0.00139477 prot_P61839 [chloroplast] + 0.00161446 prot_P62095 [chloroplast] + 0.00152104 prot_P62100 [chloroplast] + 0.00138054 prot_P62109 [chloroplast] + 0.00172321 prot_P62113 [chloroplast] => O2, oxygen [chloroplast] + 4 H+, proton [thylakoidLumen] + 2 Plastoquinol-9 [chloroplast]
   Genes: ATTanz_1_CG10040 and ATTanz_1_CG10590 and ATTanz_1_CG11250 and ATTanz_1_CG11570 and ATTanz_1_1G15490 and ATTanz_1_1G42390 and ATTanz_1_1G59910 and ATTanz_1_1G70640 and ATTanz_1_2G14190 and ATTanz_1_2G29960 and ATTanz_1_3G30260 and ATTanz_1_4G14150 and ATTanz_1_5G66040 and AtCg00070 and AtCg00080 and AtCg00220 and AtCg00270 and AtCg00300 and AtCg00550 and AtCg00560 and AtCg00570 and AtCg00580 and AtCg00690 and AtCg00700

659. photosystem II, EC 1.10.3.9
   2 H2O, water [chloroplast] + 4 H+, proton [chloroplast] + 4 Photon [chloroplast] + 2 Plastoquinone-9 [chloroplast] + 0.00847227 prot_G00024 [chloroplast] + 0.00585607 prot_G00137 [chloroplast] + 0.00852701 prot_G00232 [chloroplast] + 0.0043989 prot_G00284 [chloroplast] + 0.00411388 prot_G00503 [chloroplast] + 0.00354605 prot_G00579 [chloroplast] + 0.00334461 prot_G00816 [chloroplast] + 0.00747528 prot_G01199 [chloroplast] + 0.0106338 prot_G01365 [chloroplast] + 0.0266649 prot_G01619 [chloroplast] + 0.0033811 prot_G01722 [chloroplast] + 0.0118793 prot_G01726 [chloroplast] + 0.0170967 prot_G01731 [chloroplast] + 0.0144323 prot_P56761 [chloroplast] + 0.00342562 prot_P56779 [chloroplast] + 0.00150243 prot_P56781 [chloroplast] + 0.0025454 prot_P56782 [chloroplast] + 0.00239724 prot_P56790 [chloroplast] + 0.00163125 prot_P60129 [chloroplast] + 0.00139477 prot_P61839 [chloroplast] + 0.00161446 prot_P62095 [chloroplast] + 0.00152104 prot_P62100 [chloroplast] + 0.00138054 prot_P62109 [chloroplast] + 0.00172321 prot_P62113 [chloroplast] => O2, oxygen [chloroplast] + 4 H+, proton [thylakoidLumen] + 2 Plastoquinol-9 [chloroplast]
   Genes: ATTanz_1_CG10040 and ATTanz_1_CG10500 and ATTanz_1_CG11450 and ATTanz_1_CG11460 and ATTanz_1_1G15490 and ATTanz_1_1G42390 and ATTanz_1_1G59910 and ATTanz_1_1G70640 and ATTanz_1_2G14190 and ATTanz_1_2G29960 and ATTanz_1_3G30260 and ATTanz_1_4G14150 and ATTanz_1_5G66040 and AtCg00070 and AtCg00080 and AtCg00220 and AtCg00270 and AtCg00300 and AtCg00550 and AtCg00560 and AtCg00570 and AtCg00580 and AtCg00690 and AtCg00700

660. photosystem II, EC 1.10.3.9
   2 H2O, water [chloroplast] + 4 H+, proton [chloroplast] + 4 Photon [chloroplast] + 2 Plastoquinone-9 [chloroplast] + 0.00847227 prot_G00024 [chloroplast] + 0.00585607 prot_G00137 [chloroplast] + 0.00852701 prot_G00232 [chloroplast] + 0.0043989 prot_G00284 [chloroplast] + 0.00411388 prot_G00503 [chloroplast] + 0.00354605 prot_G00579 [chloroplast] + 0.00334461 prot_G00816 [chloroplast] + 0.00747528 prot_G01199 [chloroplast] + 0.0106338 prot_G01365 [chloroplast] + 0.0106965 prot_G01588 [chloroplast] + 0.0033811 prot_G01636 [chloroplast] + 0.0266649 prot_G01696 [chloroplast] + 0.0170967 prot_G01731 [chloroplast] + 0.0144323 prot_P56761 [chloroplast] + 0.00342562 prot_P56779 [chloroplast] + 0.00150243 prot_P56781 [chloroplast] + 0.0025454 prot_P56782 [chloroplast] + 0.00239724 prot_P56790 [chloroplast] + 0.00163125 prot_P60129 [chloroplast] + 0.00139477 prot_P61839 [chloroplast] + 0.00161446 prot_P62095 [chloroplast] + 0.00152104 prot_P62100 [chloroplast] + 0.00138054 prot_P62109 [chloroplast] + 0.00172321 prot_P62113 [chloroplast] => O2, oxygen [chloroplast] + 4 H+, proton [thylakoidLumen] + 2 Plastoquinol-9 [chloroplast]
   Genes: ATTanz_1_CG10360 and ATTanz_1_CG10590 and ATTanz_1_CG11040 and ATTanz_1_CG11450 and ATTanz_1_1G15490 and ATTanz_1_1G42390 and ATTanz_1_1G59910 and ATTanz_1_1G70640 and ATTanz_1_2G14190 and ATTanz_1_2G29960 and ATTanz_1_3G30260 and ATTanz_1_4G14150 and ATTanz_1_5G66040 and AtCg00070 and AtCg00080 and AtCg00220 and AtCg00270 and AtCg00300 and AtCg00550 and AtCg00560 and AtCg00570 and AtCg00580 and AtCg00690 and AtCg00700

661. photosystem II, EC 1.10.3.9
   2 H2O, water [chloroplast] + 4 H+, proton [chloroplast] + 4 Photon [chloroplast] + 2 Plastoquinone-9 [chloroplast] + 0.00847227 prot_G00024 [chloroplast] + 0.00585607 prot_G00137 [chloroplast] + 0.00852701 prot_G00232 [chloroplast] + 0.0043989 prot_G00284 [chloroplast] + 0.00411388 prot_G00503 [chloroplast] + 0.00354605 prot_G00579 [chloroplast] + 0.00334461 prot_G00816 [chloroplast] + 0.00747528 prot_G01199 [chloroplast] + 0.0106338 prot_G01365 [chloroplast] + 0.0106965 prot_G01588 [chloroplast] + 0.0170967 prot_G01601 [chloroplast] + 0.0266649 prot_G01696 [chloroplast] + 0.0033811 prot_G01722 [chloroplast] + 0.0144323 prot_P56761 [chloroplast] + 0.00342562 prot_P56779 [chloroplast] + 0.00150243 prot_P56781 [chloroplast] + 0.0025454 prot_P56782 [chloroplast] + 0.00239724 prot_P56790 [chloroplast] + 0.00163125 prot_P60129 [chloroplast] + 0.00139477 prot_P61839 [chloroplast] + 0.00161446 prot_P62095 [chloroplast] + 0.00152104 prot_P62100 [chloroplast] + 0.00138054 prot_P62109 [chloroplast] + 0.00172321 prot_P62113 [chloroplast] => O2, oxygen [chloroplast] + 4 H+, proton [thylakoidLumen] + 2 Plastoquinol-9 [chloroplast]
   Genes: ATTanz_1_CG10360 and ATTanz_1_CG10590 and ATTanz_1_CG11030 and ATTanz_1_CG11460 and ATTanz_1_1G15490 and ATTanz_1_1G42390 and ATTanz_1_1G59910 and ATTanz_1_1G70640 and ATTanz_1_2G14190 and ATTanz_1_2G29960 and ATTanz_1_3G30260 and ATTanz_1_4G14150 and ATTanz_1_5G66040 and AtCg00070 and AtCg00080 and AtCg00220 and AtCg00270 and AtCg00300 and AtCg00550 and AtCg00560 and AtCg00570 and AtCg00580 and AtCg00690 and AtCg00700

662. photosystem II, EC 1.10.3.9
   2 H2O, water [chloroplast] + 4 H+, proton [chloroplast] + 4 Photon [chloroplast] + 2 Plastoquinone-9 [chloroplast] + 0.00847227 prot_G00024 [chloroplast] + 0.00585607 prot_G00137 [chloroplast] + 0.00852701 prot_G00232 [chloroplast] + 0.0043989 prot_G00284 [chloroplast] + 0.00411388 prot_G00503 [chloroplast] + 0.00354605 prot_G00579 [chloroplast] + 0.00334461 prot_G00816 [chloroplast] + 0.00747528 prot_G01199 [chloroplast] + 0.0106338 prot_G01365 [chloroplast] + 0.0118793 prot_G01589 [chloroplast] + 0.0170967 prot_G01601 [chloroplast] + 0.0033811 prot_G01684 [chloroplast] + 0.0266649 prot_G01698 [chloroplast] + 0.0144323 prot_P56761 [chloroplast] + 0.00342562 prot_P56779 [chloroplast] + 0.00150243 prot_P56781 [chloroplast] + 0.0025454 prot_P56782 [chloroplast] + 0.00239724 prot_P56790 [chloroplast] + 0.00163125 prot_P60129 [chloroplast] + 0.00139477 prot_P61839 [chloroplast] + 0.00161446 prot_P62095 [chloroplast] + 0.00152104 prot_P62100 [chloroplast] + 0.00138054 prot_P62109 [chloroplast] + 0.00172321 prot_P62113 [chloroplast] => O2, oxygen [chloroplast] + 4 H+, proton [thylakoidLumen] + 2 Plastoquinol-9 [chloroplast]
   Genes: ATTanz_1_CG10300 and ATTanz_1_CG10540 and ATTanz_1_CG11030 and ATTanz_1_CG11570 and ATTanz_1_1G15490 and ATTanz_1_1G42390 and ATTanz_1_1G59910 and ATTanz_1_1G70640 and ATTanz_1_2G14190 and ATTanz_1_2G29960 and ATTanz_1_3G30260 and ATTanz_1_4G14150 and ATTanz_1_5G66040 and AtCg00070 and AtCg00080 and AtCg00220 and AtCg00270 and AtCg00300 and AtCg00550 and AtCg00560 and AtCg00570 and AtCg00580 and AtCg00690 and AtCg00700

663. photosystem II, EC 1.10.3.9
   2 H2O, water [chloroplast] + 4 H+, proton [chloroplast] + 4 Photon [chloroplast] + 2 Plastoquinone-9 [chloroplast] + 0.00847227 prot_G00024 [chloroplast] + 0.00585607 prot_G00137 [chloroplast] + 0.00852701 prot_G00232 [chloroplast] + 0.0043989 prot_G00284 [chloroplast] + 0.00411388 prot_G00503 [chloroplast] + 0.00354605 prot_G00579 [chloroplast] + 0.00334461 prot_G00816 [chloroplast] + 0.00747528 prot_G01199 [chloroplast] + 0.0106338 prot_G01365 [chloroplast] + 0.0118793 prot_G01589 [chloroplast] + 0.0033811 prot_G01765 [chloroplast] + 0.0167511 prot_G01767 [chloroplast] + 0.014829 prot_G01779 [chloroplast] + 0.0144323 prot_P56761 [chloroplast] + 0.00342562 prot_P56779 [chloroplast] + 0.00150243 prot_P56781 [chloroplast] + 0.0025454 prot_P56782 [chloroplast] + 0.00239724 prot_P56790 [chloroplast] + 0.00163125 prot_P60129 [chloroplast] + 0.00139477 prot_P61839 [chloroplast] + 0.00161446 prot_P62095 [chloroplast] + 0.00152104 prot_P62100 [chloroplast] + 0.00138054 prot_P62109 [chloroplast] + 0.00172321 prot_P62113 [chloroplast] => O2, oxygen [chloroplast] + 4 H+, proton [thylakoidLumen] + 2 Plastoquinol-9 [chloroplast]
   Genes: ATTanz_1_CG10300 and ATTanz_1_CG10430 and ATTanz_1_CG11350 and ATTanz_1_CG11360 and ATTanz_1_1G15490 and ATTanz_1_1G42390 and ATTanz_1_1G59910 and ATTanz_1_1G70640 and ATTanz_1_2G14190 and ATTanz_1_2G29960 and ATTanz_1_3G30260 and ATTanz_1_4G14150 and ATTanz_1_5G66040 and AtCg00070 and AtCg00080 and AtCg00220 and AtCg00270 and AtCg00300 and AtCg00550 and AtCg00560 and AtCg00570 and AtCg00580 and AtCg00690 and AtCg00700

664. photosystem II, EC 1.10.3.9
   2 H2O, water [chloroplast] + 4 H+, proton [chloroplast] + 4 Photon [chloroplast] + 2 Plastoquinone-9 [chloroplast] + 0.00847227 prot_G00024 [chloroplast] + 0.00585607 prot_G00137 [chloroplast] + 0.00852701 prot_G00232 [chloroplast] + 0.0043989 prot_G00284 [chloroplast] + 0.00411388 prot_G00503 [chloroplast] + 0.00354605 prot_G00579 [chloroplast] + 0.00334461 prot_G00816 [chloroplast] + 0.00747528 prot_G01199 [chloroplast] + 0.0106338 prot_G01365 [chloroplast] + 0.0118793 prot_G01589 [chloroplast] + 0.0033811 prot_G01664 [chloroplast] + 0.0170967 prot_G01731 [chloroplast] + 0.014829 prot_G01779 [chloroplast] + 0.0144323 prot_P56761 [chloroplast] + 0.00342562 prot_P56779 [chloroplast] + 0.00150243 prot_P56781 [chloroplast] + 0.0025454 prot_P56782 [chloroplast] + 0.00239724 prot_P56790 [chloroplast] + 0.00163125 prot_P60129 [chloroplast] + 0.00139477 prot_P61839 [chloroplast] + 0.00161446 prot_P62095 [chloroplast] + 0.00152104 prot_P62100 [chloroplast] + 0.00138054 prot_P62109 [chloroplast] + 0.00172321 prot_P62113 [chloroplast] => O2, oxygen [chloroplast] + 4 H+, proton [thylakoidLumen] + 2 Plastoquinol-9 [chloroplast]
   Genes: ATTanz_1_CG10300 and ATTanz_1_CG10430 and ATTanz_1_CG11260 and ATTanz_1_CG11450 and ATTanz_1_1G15490 and ATTanz_1_1G42390 and ATTanz_1_1G59910 and ATTanz_1_1G70640 and ATTanz_1_2G14190 and ATTanz_1_2G29960 and ATTanz_1_3G30260 and ATTanz_1_4G14150 and ATTanz_1_5G66040 and AtCg00070 and AtCg00080 and AtCg00220 and AtCg00270 and AtCg00300 and AtCg00550 and AtCg00560 and AtCg00570 and AtCg00580 and AtCg00690 and AtCg00700

665. photosystem II, EC 1.10.3.9
   2 H2O, water [chloroplast] + 4 H+, proton [chloroplast] + 4 Photon [chloroplast] + 2 Plastoquinone-9 [chloroplast] + 0.00847227 prot_G00024 [chloroplast] + 0.00585607 prot_G00137 [chloroplast] + 0.00852701 prot_G00232 [chloroplast] + 0.0043989 prot_G00284 [chloroplast] + 0.00411388 prot_G00503 [chloroplast] + 0.00354605 prot_G00579 [chloroplast] + 0.00334461 prot_G00816 [chloroplast] + 0.00747528 prot_G01199 [chloroplast] + 0.0106338 prot_G01365 [chloroplast] + 0.0118793 prot_G01589 [chloroplast] + 0.0170967 prot_G01673 [chloroplast] + 0.0033811 prot_G01722 [chloroplast] + 0.014829 prot_G01779 [chloroplast] + 0.0144323 prot_P56761 [chloroplast] + 0.00342562 prot_P56779 [chloroplast] + 0.00150243 prot_P56781 [chloroplast] + 0.0025454 prot_P56782 [chloroplast] + 0.00239724 prot_P56790 [chloroplast] + 0.00163125 prot_P60129 [chloroplast] + 0.00139477 prot_P61839 [chloroplast] + 0.00161446 prot_P62095 [chloroplast] + 0.00152104 prot_P62100 [chloroplast] + 0.00138054 prot_P62109 [chloroplast] + 0.00172321 prot_P62113 [chloroplast] => O2, oxygen [chloroplast] + 4 H+, proton [thylakoidLumen] + 2 Plastoquinol-9 [chloroplast]
   Genes: ATTanz_1_CG10300 and ATTanz_1_CG10430 and ATTanz_1_CG11250 and ATTanz_1_CG11460 and ATTanz_1_1G15490 and ATTanz_1_1G42390 and ATTanz_1_1G59910 and ATTanz_1_1G70640 and ATTanz_1_2G14190 and ATTanz_1_2G29960 and ATTanz_1_3G30260 and ATTanz_1_4G14150 and ATTanz_1_5G66040 and AtCg00070 and AtCg00080 and AtCg00220 and AtCg00270 and AtCg00300 and AtCg00550 and AtCg00560 and AtCg00570 and AtCg00580 and AtCg00690 and AtCg00700

666. photosystem II, EC 1.10.3.9
   2 H2O, water [chloroplast] + 4 H+, proton [chloroplast] + 4 Photon [chloroplast] + 2 Plastoquinone-9 [chloroplast] + 0.00847227 prot_G00024 [chloroplast] + 0.00585607 prot_G00137 [chloroplast] + 0.00852701 prot_G00232 [chloroplast] + 0.0043989 prot_G00284 [chloroplast] + 0.00411388 prot_G00503 [chloroplast] + 0.00354605 prot_G00579 [chloroplast] + 0.00334461 prot_G00816 [chloroplast] + 0.00747528 prot_G01199 [chloroplast] + 0.0106338 prot_G01365 [chloroplast] + 0.0266649 prot_G01698 [chloroplast] + 0.0118793 prot_G01706 [chloroplast] + 0.0033811 prot_G01765 [chloroplast] + 0.0167511 prot_G01767 [chloroplast] + 0.0144323 prot_P56761 [chloroplast] + 0.00342562 prot_P56779 [chloroplast] + 0.00150243 prot_P56781 [chloroplast] + 0.0025454 prot_P56782 [chloroplast] + 0.00239724 prot_P56790 [chloroplast] + 0.00163125 prot_P60129 [chloroplast] + 0.00139477 prot_P61839 [chloroplast] + 0.00161446 prot_P62095 [chloroplast] + 0.00152104 prot_P62100 [chloroplast] + 0.00138054 prot_P62109 [chloroplast] + 0.00172321 prot_P62113 [chloroplast] => O2, oxygen [chloroplast] + 4 H+, proton [thylakoidLumen] + 2 Plastoquinol-9 [chloroplast]
   Genes: ATTanz_1_CG10190 and ATTanz_1_CG10540 and ATTanz_1_CG11350 and ATTanz_1_CG11360 and ATTanz_1_1G15490 and ATTanz_1_1G42390 and ATTanz_1_1G59910 and ATTanz_1_1G70640 and ATTanz_1_2G14190 and ATTanz_1_2G29960 and ATTanz_1_3G30260 and ATTanz_1_4G14150 and ATTanz_1_5G66040 and AtCg00070 and AtCg00080 and AtCg00220 and AtCg00270 and AtCg00300 and AtCg00550 and AtCg00560 and AtCg00570 and AtCg00580 and AtCg00690 and AtCg00700

667. photosystem II, EC 1.10.3.9
   2 H2O, water [chloroplast] + 4 H+, proton [chloroplast] + 4 Photon [chloroplast] + 2 Plastoquinone-9 [chloroplast] + 0.00847227 prot_G00024 [chloroplast] + 0.00585607 prot_G00137 [chloroplast] + 0.00852701 prot_G00232 [chloroplast] + 0.0043989 prot_G00284 [chloroplast] + 0.00411388 prot_G00503 [chloroplast] + 0.00354605 prot_G00579 [chloroplast] + 0.00334461 prot_G00816 [chloroplast] + 0.00747528 prot_G01199 [chloroplast] + 0.0106338 prot_G01365 [chloroplast] + 0.0033811 prot_G01664 [chloroplast] + 0.0266649 prot_G01698 [chloroplast] + 0.0118793 prot_G01706 [chloroplast] + 0.0170967 prot_G01731 [chloroplast] + 0.0144323 prot_P56761 [chloroplast] + 0.00342562 prot_P56779 [chloroplast] + 0.00150243 prot_P56781 [chloroplast] + 0.0025454 prot_P56782 [chloroplast] + 0.00239724 prot_P56790 [chloroplast] + 0.00163125 prot_P60129 [chloroplast] + 0.00139477 prot_P61839 [chloroplast] + 0.00161446 prot_P62095 [chloroplast] + 0.00152104 prot_P62100 [chloroplast] + 0.00138054 prot_P62109 [chloroplast] + 0.00172321 prot_P62113 [chloroplast] => O2, oxygen [chloroplast] + 4 H+, proton [thylakoidLumen] + 2 Plastoquinol-9 [chloroplast]
   Genes: ATTanz_1_CG10190 and ATTanz_1_CG10540 and ATTanz_1_CG11260 and ATTanz_1_CG11450 and ATTanz_1_1G15490 and ATTanz_1_1G42390 and ATTanz_1_1G59910 and ATTanz_1_1G70640 and ATTanz_1_2G14190 and ATTanz_1_2G29960 and ATTanz_1_3G30260 and ATTanz_1_4G14150 and ATTanz_1_5G66040 and AtCg00070 and AtCg00080 and AtCg00220 and AtCg00270 and AtCg00300 and AtCg00550 and AtCg00560 and AtCg00570 and AtCg00580 and AtCg00690 and AtCg00700

668. photosystem II, EC 1.10.3.9
   2 H2O, water [chloroplast] + 4 H+, proton [chloroplast] + 4 Photon [chloroplast] + 2 Plastoquinone-9 [chloroplast] + 0.00847227 prot_G00024 [chloroplast] + 0.00585607 prot_G00137 [chloroplast] + 0.00852701 prot_G00232 [chloroplast] + 0.0043989 prot_G00284 [chloroplast] + 0.00411388 prot_G00503 [chloroplast] + 0.00354605 prot_G00579 [chloroplast] + 0.00334461 prot_G00816 [chloroplast] + 0.00721216 prot_G01079 [chloroplast] + 0.0106338 prot_G01365 [chloroplast] + 0.0033811 prot_G01636 [chloroplast] + 0.0170967 prot_G01717 [chloroplast] + 0.0118793 prot_G01761 [chloroplast] + 0.014829 prot_G01779 [chloroplast] + 0.0144323 prot_P56761 [chloroplast] + 0.00342562 prot_P56779 [chloroplast] + 0.00150243 prot_P56781 [chloroplast] + 0.0025454 prot_P56782 [chloroplast] + 0.00239724 prot_P56790 [chloroplast] + 0.00163125 prot_P60129 [chloroplast] + 0.00139477 prot_P61839 [chloroplast] + 0.00161446 prot_P62095 [chloroplast] + 0.00152104 prot_P62100 [chloroplast] + 0.00138054 prot_P62109 [chloroplast] + 0.00172321 prot_P62113 [chloroplast] => O2, oxygen [chloroplast] + 4 H+, proton [thylakoidLumen] + 2 Plastoquinol-9 [chloroplast]
   Genes: ATTanz_1_CG10430 and ATTanz_1_CG11040 and ATTanz_1_CG11150 and ATTanz_1_CG12230 and ATTanz_1_1G15490 and ATTanz_1_1G42390 and ATTanz_1_1G59910 and ATTanz_1_1G70640 and ATTanz_1_2G14190 and ATTanz_1_2G29960 and ATTanz_1_3G30260 and ATTanz_1_4G28350 and ATTanz_1_5G66040 and AtCg00070 and AtCg00080 and AtCg00220 and AtCg00270 and AtCg00300 and AtCg00550 and AtCg00560 and AtCg00570 and AtCg00580 and AtCg00690 and AtCg00700

669. photosystem II, EC 1.10.3.9
   2 H2O, water [chloroplast] + 4 H+, proton [chloroplast] + 4 Photon [chloroplast] + 2 Plastoquinone-9 [chloroplast] + 0.00847227 prot_G00024 [chloroplast] + 0.00585607 prot_G00137 [chloroplast] + 0.00852701 prot_G00232 [chloroplast] + 0.0043989 prot_G00284 [chloroplast] + 0.00411388 prot_G00503 [chloroplast] + 0.00354605 prot_G00579 [chloroplast] + 0.00334461 prot_G00816 [chloroplast] + 0.00747528 prot_G01199 [chloroplast] + 0.0106338 prot_G01365 [chloroplast] + 0.0170967 prot_G01673 [chloroplast] + 0.0266649 prot_G01698 [chloroplast] + 0.0118793 prot_G01706 [chloroplast] + 0.0033811 prot_G01722 [chloroplast] + 0.0144323 prot_P56761 [chloroplast] + 0.00342562 prot_P56779 [chloroplast] + 0.00150243 prot_P56781 [chloroplast] + 0.0025454 prot_P56782 [chloroplast] + 0.00239724 prot_P56790 [chloroplast] + 0.00163125 prot_P60129 [chloroplast] + 0.00139477 prot_P61839 [chloroplast] + 0.00161446 prot_P62095 [chloroplast] + 0.00152104 prot_P62100 [chloroplast] + 0.00138054 prot_P62109 [chloroplast] + 0.00172321 prot_P62113 [chloroplast] => O2, oxygen [chloroplast] + 4 H+, proton [thylakoidLumen] + 2 Plastoquinol-9 [chloroplast]
   Genes: ATTanz_1_CG10190 and ATTanz_1_CG10540 and ATTanz_1_CG11250 and ATTanz_1_CG11460 and ATTanz_1_1G15490 and ATTanz_1_1G42390 and ATTanz_1_1G59910 and ATTanz_1_1G70640 and ATTanz_1_2G14190 and ATTanz_1_2G29960 and ATTanz_1_3G30260 and ATTanz_1_4G14150 and ATTanz_1_5G66040 and AtCg00070 and AtCg00080 and AtCg00220 and AtCg00270 and AtCg00300 and AtCg00550 and AtCg00560 and AtCg00570 and AtCg00580 and AtCg00690 and AtCg00700

670. photosystem II, EC 1.10.3.9
   2 H2O, water [chloroplast] + 4 H+, proton [chloroplast] + 4 Photon [chloroplast] + 2 Plastoquinone-9 [chloroplast] + 0.00847227 prot_G00024 [chloroplast] + 0.00585607 prot_G00137 [chloroplast] + 0.00852701 prot_G00232 [chloroplast] + 0.0043989 prot_G00284 [chloroplast] + 0.00411388 prot_G00503 [chloroplast] + 0.00354605 prot_G00579 [chloroplast] + 0.00334461 prot_G00816 [chloroplast] + 0.00747528 prot_G01199 [chloroplast] + 0.0106338 prot_G01365 [chloroplast] + 0.0170967 prot_G01673 [chloroplast] + 0.0033811 prot_G01684 [chloroplast] + 0.0118793 prot_G01706 [chloroplast] + 0.014829 prot_G01779 [chloroplast] + 0.0144323 prot_P56761 [chloroplast] + 0.00342562 prot_P56779 [chloroplast] + 0.00150243 prot_P56781 [chloroplast] + 0.0025454 prot_P56782 [chloroplast] + 0.00239724 prot_P56790 [chloroplast] + 0.00163125 prot_P60129 [chloroplast] + 0.00139477 prot_P61839 [chloroplast] + 0.00161446 prot_P62095 [chloroplast] + 0.00152104 prot_P62100 [chloroplast] + 0.00138054 prot_P62109 [chloroplast] + 0.00172321 prot_P62113 [chloroplast] => O2, oxygen [chloroplast] + 4 H+, proton [thylakoidLumen] + 2 Plastoquinol-9 [chloroplast]
   Genes: ATTanz_1_CG10190 and ATTanz_1_CG10430 and ATTanz_1_CG11250 and ATTanz_1_CG11570 and ATTanz_1_1G15490 and ATTanz_1_1G42390 and ATTanz_1_1G59910 and ATTanz_1_1G70640 and ATTanz_1_2G14190 and ATTanz_1_2G29960 and ATTanz_1_3G30260 and ATTanz_1_4G14150 and ATTanz_1_5G66040 and AtCg00070 and AtCg00080 and AtCg00220 and AtCg00270 and AtCg00300 and AtCg00550 and AtCg00560 and AtCg00570 and AtCg00580 and AtCg00690 and AtCg00700

671. photosystem II, EC 1.10.3.9
   2 H2O, water [chloroplast] + 4 H+, proton [chloroplast] + 4 Photon [chloroplast] + 2 Plastoquinone-9 [chloroplast] + 0.00847227 prot_G00024 [chloroplast] + 0.00585607 prot_G00137 [chloroplast] + 0.00852701 prot_G00232 [chloroplast] + 0.0043989 prot_G00284 [chloroplast] + 0.00411388 prot_G00503 [chloroplast] + 0.00354605 prot_G00579 [chloroplast] + 0.00334461 prot_G00816 [chloroplast] + 0.00747528 prot_G01199 [chloroplast] + 0.0106338 prot_G01365 [chloroplast] + 0.0266649 prot_G01696 [chloroplast] + 0.0118793 prot_G01726 [chloroplast] + 0.0170967 prot_G01731 [chloroplast] + 0.0033811 prot_G01765 [chloroplast] + 0.0144323 prot_P56761 [chloroplast] + 0.00342562 prot_P56779 [chloroplast] + 0.00150243 prot_P56781 [chloroplast] + 0.0025454 prot_P56782 [chloroplast] + 0.00239724 prot_P56790 [chloroplast] + 0.00163125 prot_P60129 [chloroplast] + 0.00139477 prot_P61839 [chloroplast] + 0.00161446 prot_P62095 [chloroplast] + 0.00152104 prot_P62100 [chloroplast] + 0.00138054 prot_P62109 [chloroplast] + 0.00172321 prot_P62113 [chloroplast] => O2, oxygen [chloroplast] + 4 H+, proton [thylakoidLumen] + 2 Plastoquinol-9 [chloroplast]
   Genes: ATTanz_1_CG10040 and ATTanz_1_CG10590 and ATTanz_1_CG11360 and ATTanz_1_CG11450 and ATTanz_1_1G15490 and ATTanz_1_1G42390 and ATTanz_1_1G59910 and ATTanz_1_1G70640 and ATTanz_1_2G14190 and ATTanz_1_2G29960 and ATTanz_1_3G30260 and ATTanz_1_4G14150 and ATTanz_1_5G66040 and AtCg00070 and AtCg00080 and AtCg00220 and AtCg00270 and AtCg00300 and AtCg00550 and AtCg00560 and AtCg00570 and AtCg00580 and AtCg00690 and AtCg00700

672. photosystem II, EC 1.10.3.9
   2 H2O, water [chloroplast] + 4 H+, proton [chloroplast] + 4 Photon [chloroplast] + 2 Plastoquinone-9 [chloroplast] + 0.00847227 prot_G00024 [chloroplast] + 0.00585607 prot_G00137 [chloroplast] + 0.00852701 prot_G00232 [chloroplast] + 0.0043989 prot_G00284 [chloroplast] + 0.00411388 prot_G00503 [chloroplast] + 0.00354605 prot_G00579 [chloroplast] + 0.00334461 prot_G00816 [chloroplast] + 0.00747528 prot_G01199 [chloroplast] + 0.0106338 prot_G01365 [chloroplast] + 0.0266649 prot_G01696 [chloroplast] + 0.0033811 prot_G01722 [chloroplast] + 0.0118793 prot_G01726 [chloroplast] + 0.0167511 prot_G01767 [chloroplast] + 0.0144323 prot_P56761 [chloroplast] + 0.00342562 prot_P56779 [chloroplast] + 0.00150243 prot_P56781 [chloroplast] + 0.0025454 prot_P56782 [chloroplast] + 0.00239724 prot_P56790 [chloroplast] + 0.00163125 prot_P60129 [chloroplast] + 0.00139477 prot_P61839 [chloroplast] + 0.00161446 prot_P62095 [chloroplast] + 0.00152104 prot_P62100 [chloroplast] + 0.00138054 prot_P62109 [chloroplast] + 0.00172321 prot_P62113 [chloroplast] => O2, oxygen [chloroplast] + 4 H+, proton [thylakoidLumen] + 2 Plastoquinol-9 [chloroplast]
   Genes: ATTanz_1_CG10040 and ATTanz_1_CG10590 and ATTanz_1_CG11350 and ATTanz_1_CG11460 and ATTanz_1_1G15490 and ATTanz_1_1G42390 and ATTanz_1_1G59910 and ATTanz_1_1G70640 and ATTanz_1_2G14190 and ATTanz_1_2G29960 and ATTanz_1_3G30260 and ATTanz_1_4G14150 and ATTanz_1_5G66040 and AtCg00070 and AtCg00080 and AtCg00220 and AtCg00270 and AtCg00300 and AtCg00550 and AtCg00560 and AtCg00570 and AtCg00580 and AtCg00690 and AtCg00700

673. photosystem II, EC 1.10.3.9
   2 H2O, water [chloroplast] + 4 H+, proton [chloroplast] + 4 Photon [chloroplast] + 2 Plastoquinone-9 [chloroplast] + 0.00847227 prot_G00024 [chloroplast] + 0.00585607 prot_G00137 [chloroplast] + 0.00852701 prot_G00232 [chloroplast] + 0.0043989 prot_G00284 [chloroplast] + 0.00411388 prot_G00503 [chloroplast] + 0.00354605 prot_G00579 [chloroplast] + 0.00334461 prot_G00816 [chloroplast] + 0.00747528 prot_G01199 [chloroplast] + 0.0106338 prot_G01365 [chloroplast] + 0.0118793 prot_G01706 [chloroplast] + 0.0170967 prot_G01731 [chloroplast] + 0.0033811 prot_G01765 [chloroplast] + 0.014829 prot_G01779 [chloroplast] + 0.0144323 prot_P56761 [chloroplast] + 0.00342562 prot_P56779 [chloroplast] + 0.00150243 prot_P56781 [chloroplast] + 0.0025454 prot_P56782 [chloroplast] + 0.00239724 prot_P56790 [chloroplast] + 0.00163125 prot_P60129 [chloroplast] + 0.00139477 prot_P61839 [chloroplast] + 0.00161446 prot_P62095 [chloroplast] + 0.00152104 prot_P62100 [chloroplast] + 0.00138054 prot_P62109 [chloroplast] + 0.00172321 prot_P62113 [chloroplast] => O2, oxygen [chloroplast] + 4 H+, proton [thylakoidLumen] + 2 Plastoquinol-9 [chloroplast]
   Genes: ATTanz_1_CG10190 and ATTanz_1_CG10430 and ATTanz_1_CG11360 and ATTanz_1_CG11450 and ATTanz_1_1G15490 and ATTanz_1_1G42390 and ATTanz_1_1G59910 and ATTanz_1_1G70640 and ATTanz_1_2G14190 and ATTanz_1_2G29960 and ATTanz_1_3G30260 and ATTanz_1_4G14150 and ATTanz_1_5G66040 and AtCg00070 and AtCg00080 and AtCg00220 and AtCg00270 and AtCg00300 and AtCg00550 and AtCg00560 and AtCg00570 and AtCg00580 and AtCg00690 and AtCg00700

674. photosystem II, EC 1.10.3.9
   2 H2O, water [chloroplast] + 4 H+, proton [chloroplast] + 4 Photon [chloroplast] + 2 Plastoquinone-9 [chloroplast] + 0.00847227 prot_G00024 [chloroplast] + 0.00585607 prot_G00137 [chloroplast] + 0.00852701 prot_G00232 [chloroplast] + 0.0043989 prot_G00284 [chloroplast] + 0.00411388 prot_G00503 [chloroplast] + 0.00354605 prot_G00579 [chloroplast] + 0.00334461 prot_G00816 [chloroplast] + 0.00747528 prot_G01199 [chloroplast] + 0.0106338 prot_G01365 [chloroplast] + 0.0118793 prot_G01706 [chloroplast] + 0.0033811 prot_G01722 [chloroplast] + 0.0167511 prot_G01767 [chloroplast] + 0.014829 prot_G01779 [chloroplast] + 0.0144323 prot_P56761 [chloroplast] + 0.00342562 prot_P56779 [chloroplast] + 0.00150243 prot_P56781 [chloroplast] + 0.0025454 prot_P56782 [chloroplast] + 0.00239724 prot_P56790 [chloroplast] + 0.00163125 prot_P60129 [chloroplast] + 0.00139477 prot_P61839 [chloroplast] + 0.00161446 prot_P62095 [chloroplast] + 0.00152104 prot_P62100 [chloroplast] + 0.00138054 prot_P62109 [chloroplast] + 0.00172321 prot_P62113 [chloroplast] => O2, oxygen [chloroplast] + 4 H+, proton [thylakoidLumen] + 2 Plastoquinol-9 [chloroplast]
   Genes: ATTanz_1_CG10190 and ATTanz_1_CG10430 and ATTanz_1_CG11350 and ATTanz_1_CG11460 and ATTanz_1_1G15490 and ATTanz_1_1G42390 and ATTanz_1_1G59910 and ATTanz_1_1G70640 and ATTanz_1_2G14190 and ATTanz_1_2G29960 and ATTanz_1_3G30260 and ATTanz_1_4G14150 and ATTanz_1_5G66040 and AtCg00070 and AtCg00080 and AtCg00220 and AtCg00270 and AtCg00300 and AtCg00550 and AtCg00560 and AtCg00570 and AtCg00580 and AtCg00690 and AtCg00700

675. photosystem II, EC 1.10.3.9
   2 H2O, water [chloroplast] + 4 H+, proton [chloroplast] + 4 Photon [chloroplast] + 2 Plastoquinone-9 [chloroplast] + 0.00847227 prot_G00024 [chloroplast] + 0.00585607 prot_G00137 [chloroplast] + 0.00852701 prot_G00232 [chloroplast] + 0.0043989 prot_G00284 [chloroplast] + 0.00411388 prot_G00503 [chloroplast] + 0.00354605 prot_G00579 [chloroplast] + 0.00334461 prot_G00816 [chloroplast] + 0.00747528 prot_G01199 [chloroplast] + 0.0106338 prot_G01365 [chloroplast] + 0.0118793 prot_G01575 [chloroplast] + 0.0266649 prot_G01619 [chloroplast] + 0.0170967 prot_G01673 [chloroplast] + 0.0033811 prot_G01684 [chloroplast] + 0.0144323 prot_P56761 [chloroplast] + 0.00342562 prot_P56779 [chloroplast] + 0.00150243 prot_P56781 [chloroplast] + 0.0025454 prot_P56782 [chloroplast] + 0.00239724 prot_P56790 [chloroplast] + 0.00163125 prot_P60129 [chloroplast] + 0.00139477 prot_P61839 [chloroplast] + 0.00161446 prot_P62095 [chloroplast] + 0.00152104 prot_P62100 [chloroplast] + 0.00138054 prot_P62109 [chloroplast] + 0.00172321 prot_P62113 [chloroplast] => O2, oxygen [chloroplast] + 4 H+, proton [thylakoidLumen] + 2 Plastoquinol-9 [chloroplast]
   Genes: ATTanz_1_CG10110 and ATTanz_1_CG10500 and ATTanz_1_CG11250 and ATTanz_1_CG11570 and ATTanz_1_1G15490 and ATTanz_1_1G42390 and ATTanz_1_1G59910 and ATTanz_1_1G70640 and ATTanz_1_2G14190 and ATTanz_1_2G29960 and ATTanz_1_3G30260 and ATTanz_1_4G14150 and ATTanz_1_5G66040 and AtCg00070 and AtCg00080 and AtCg00220 and AtCg00270 and AtCg00300 and AtCg00550 and AtCg00560 and AtCg00570 and AtCg00580 and AtCg00690 and AtCg00700

676. photosystem II, EC 1.10.3.9
   2 H2O, water [chloroplast] + 4 H+, proton [chloroplast] + 4 Photon [chloroplast] + 2 Plastoquinone-9 [chloroplast] + 0.00847227 prot_G00024 [chloroplast] + 0.00585607 prot_G00137 [chloroplast] + 0.00852701 prot_G00232 [chloroplast] + 0.0043989 prot_G00284 [chloroplast] + 0.00411388 prot_G00503 [chloroplast] + 0.00354605 prot_G00579 [chloroplast] + 0.00334461 prot_G00816 [chloroplast] + 0.00747528 prot_G01199 [chloroplast] + 0.0106338 prot_G01365 [chloroplast] + 0.0118793 prot_G01575 [chloroplast] + 0.0033811 prot_G01684 [chloroplast] + 0.0266649 prot_G01696 [chloroplast] + 0.0170967 prot_G01717 [chloroplast] + 0.0144323 prot_P56761 [chloroplast] + 0.00342562 prot_P56779 [chloroplast] + 0.00150243 prot_P56781 [chloroplast] + 0.0025454 prot_P56782 [chloroplast] + 0.00239724 prot_P56790 [chloroplast] + 0.00163125 prot_P60129 [chloroplast] + 0.00139477 prot_P61839 [chloroplast] + 0.00161446 prot_P62095 [chloroplast] + 0.00152104 prot_P62100 [chloroplast] + 0.00138054 prot_P62109 [chloroplast] + 0.00172321 prot_P62113 [chloroplast] => O2, oxygen [chloroplast] + 4 H+, proton [thylakoidLumen] + 2 Plastoquinol-9 [chloroplast]
   Genes: ATTanz_1_CG10110 and ATTanz_1_CG10590 and ATTanz_1_CG11150 and ATTanz_1_CG11570 and ATTanz_1_1G15490 and ATTanz_1_1G42390 and ATTanz_1_1G59910 and ATTanz_1_1G70640 and ATTanz_1_2G14190 and ATTanz_1_2G29960 and ATTanz_1_3G30260 and ATTanz_1_4G14150 and ATTanz_1_5G66040 and AtCg00070 and AtCg00080 and AtCg00220 and AtCg00270 and AtCg00300 and AtCg00550 and AtCg00560 and AtCg00570 and AtCg00580 and AtCg00690 and AtCg00700

677. photosystem II, EC 1.10.3.9
   2 H2O, water [chloroplast] + 4 H+, proton [chloroplast] + 4 Photon [chloroplast] + 2 Plastoquinone-9 [chloroplast] + 0.00847227 prot_G00024 [chloroplast] + 0.00585607 prot_G00137 [chloroplast] + 0.00852701 prot_G00232 [chloroplast] + 0.0043989 prot_G00284 [chloroplast] + 0.00411388 prot_G00503 [chloroplast] + 0.00354605 prot_G00579 [chloroplast] + 0.00334461 prot_G00816 [chloroplast] + 0.00747528 prot_G01199 [chloroplast] + 0.0106338 prot_G01365 [chloroplast] + 0.0118793 prot_G01575 [chloroplast] + 0.0266649 prot_G01619 [chloroplast] + 0.0170967 prot_G01731 [chloroplast] + 0.0033811 prot_G01765 [chloroplast] + 0.0144323 prot_P56761 [chloroplast] + 0.00342562 prot_P56779 [chloroplast] + 0.00150243 prot_P56781 [chloroplast] + 0.0025454 prot_P56782 [chloroplast] + 0.00239724 prot_P56790 [chloroplast] + 0.00163125 prot_P60129 [chloroplast] + 0.00139477 prot_P61839 [chloroplast] + 0.00161446 prot_P62095 [chloroplast] + 0.00152104 prot_P62100 [chloroplast] + 0.00138054 prot_P62109 [chloroplast] + 0.00172321 prot_P62113 [chloroplast] => O2, oxygen [chloroplast] + 4 H+, proton [thylakoidLumen] + 2 Plastoquinol-9 [chloroplast]
   Genes: ATTanz_1_CG10110 and ATTanz_1_CG10500 and ATTanz_1_CG11360 and ATTanz_1_CG11450 and ATTanz_1_1G15490 and ATTanz_1_1G42390 and ATTanz_1_1G59910 and ATTanz_1_1G70640 and ATTanz_1_2G14190 and ATTanz_1_2G29960 and ATTanz_1_3G30260 and ATTanz_1_4G14150 and ATTanz_1_5G66040 and AtCg00070 and AtCg00080 and AtCg00220 and AtCg00270 and AtCg00300 and AtCg00550 and AtCg00560 and AtCg00570 and AtCg00580 and AtCg00690 and AtCg00700

678. photosystem II, EC 1.10.3.9
   2 H2O, water [chloroplast] + 4 H+, proton [chloroplast] + 4 Photon [chloroplast] + 2 Plastoquinone-9 [chloroplast] + 0.00847227 prot_G00024 [chloroplast] + 0.00585607 prot_G00137 [chloroplast] + 0.00852701 prot_G00232 [chloroplast] + 0.0043989 prot_G00284 [chloroplast] + 0.00411388 prot_G00503 [chloroplast] + 0.00354605 prot_G00579 [chloroplast] + 0.00334461 prot_G00816 [chloroplast] + 0.00747528 prot_G01199 [chloroplast] + 0.0106338 prot_G01365 [chloroplast] + 0.0118793 prot_G01575 [chloroplast] + 0.0266649 prot_G01619 [chloroplast] + 0.0033811 prot_G01722 [chloroplast] + 0.0167511 prot_G01767 [chloroplast] + 0.0144323 prot_P56761 [chloroplast] + 0.00342562 prot_P56779 [chloroplast] + 0.00150243 prot_P56781 [chloroplast] + 0.0025454 prot_P56782 [chloroplast] + 0.00239724 prot_P56790 [chloroplast] + 0.00163125 prot_P60129 [chloroplast] + 0.00139477 prot_P61839 [chloroplast] + 0.00161446 prot_P62095 [chloroplast] + 0.00152104 prot_P62100 [chloroplast] + 0.00138054 prot_P62109 [chloroplast] + 0.00172321 prot_P62113 [chloroplast] => O2, oxygen [chloroplast] + 4 H+, proton [thylakoidLumen] + 2 Plastoquinol-9 [chloroplast]
   Genes: ATTanz_1_CG10110 and ATTanz_1_CG10500 and ATTanz_1_CG11350 and ATTanz_1_CG11460 and ATTanz_1_1G15490 and ATTanz_1_1G42390 and ATTanz_1_1G59910 and ATTanz_1_1G70640 and ATTanz_1_2G14190 and ATTanz_1_2G29960 and ATTanz_1_3G30260 and ATTanz_1_4G14150 and ATTanz_1_5G66040 and AtCg00070 and AtCg00080 and AtCg00220 and AtCg00270 and AtCg00300 and AtCg00550 and AtCg00560 and AtCg00570 and AtCg00580 and AtCg00690 and AtCg00700